Reactions with no subsystem in an organism or community that the file does not name (part 483 of 494)
Subsystem of ME_matrix_GlcAer_WT (opencobra/cobratoolbox), a genome-scale metabolic model of an organism or community that the file does not name. It holds 61636 reactions.

- 25 GTP C10H12N5O14P3 + 50 H2O + tl_term_b4005_25_rib_cplx2 -> 25 EF-G.GDP + 25 EF-Tu.GDP + 25 RF2_mono_inact + 25 RF3_mono.GDP_inact + 25 Rrf_mono_inact + 25 asn1_tRNA + 25 b4005 [aa] + b4005_mRNA_2 + 25 GDP C10H12N5O11P2 + 75 H+ + 75 Phosphate + 25 rib_70. tl_term_b4005_25_rib_RF2_2, no gene assigned.
- 15 RF1_mono + 15 RF3_mono.GDP + 15 Rrf_mono + rib_70_elo2_b4006_15_cplx <-> tl_term_b4006_15_rib_cplx. tl_term_b4006_15_rib1, no gene assigned.
- 15 GTP C10H12N5O14P3 + 30 H2O + tl_term_b4006_15_rib_cplx -> 15 EF-G.GDP + 15 EF-Tu.GDP + 15 RF1_mono_inact + 15 RF3_mono.GDP_inact + 15 Rrf_mono_inact + 15 b4006 [aa] + b4006_mRNA_2 + 15 GDP C10H12N5O11P2 + 45 H+ + 15 hisR_tRNA + 45 Phosphate + 15 rib_70. tl_term_b4006_15_rib2, no gene assigned.
- b4006_mRNA_2 -> b4006_mRNA_1 + b4006_min_slack + b4006_max_slack. b4006_CONV2, no gene assigned.
- 15 RF2_mono + 15 RF3_mono.GDP + 15 Rrf_mono + rib_70_elo2_b4006_15_cplx <-> tl_term_b4006_15_rib_cplx2. tl_term_b4006_15_rib_RF2_1, no gene assigned.
- 15 GTP C10H12N5O14P3 + 30 H2O + tl_term_b4006_15_rib_cplx2 -> 15 EF-G.GDP + 15 EF-Tu.GDP + 15 RF2_mono_inact + 15 RF3_mono.GDP_inact + 15 Rrf_mono_inact + 15 b4006 [aa] + b4006_mRNA_2 + 15 GDP C10H12N5O11P2 + 45 H+ + 15 hisR_tRNA + 45 Phosphate + 15 rib_70. tl_term_b4006_15_rib_RF2_2, no gene assigned.
- RF1_mono + RF3_mono.GDP + Rrf_mono + rib_70_elo2_b4006_1_cplx <-> tl_term_b4006_1_rib_cplx. tl_term_b4006_1_rib1, no gene assigned.
- GTP C10H12N5O14P3 + 2 H2O + tl_term_b4006_1_rib_cplx -> EF-G.GDP + EF-Tu.GDP + RF1_mono_inact + RF3_mono.GDP_inact + Rrf_mono_inact + b4006 [aa] + b4006_mRNA_2 + GDP C10H12N5O11P2 + 3 H+ + hisR_tRNA + 3 Phosphate + rib_70. tl_term_b4006_1_rib2, no gene assigned.
- RF2_mono + RF3_mono.GDP + Rrf_mono + rib_70_elo2_b4006_1_cplx <-> tl_term_b4006_1_rib_cplx2. tl_term_b4006_1_rib_RF2_1, no gene assigned.
- GTP C10H12N5O14P3 + 2 H2O + tl_term_b4006_1_rib_cplx2 -> EF-G.GDP + EF-Tu.GDP + RF2_mono_inact + RF3_mono.GDP_inact + Rrf_mono_inact + b4006 [aa] + b4006_mRNA_2 + GDP C10H12N5O11P2 + 3 H+ + hisR_tRNA + 3 Phosphate + rib_70. tl_term_b4006_1_rib_RF2_2, no gene assigned.
- 31 RF1_mono + 31 RF3_mono.GDP + 31 Rrf_mono + rib_70_elo2_b4006_31_cplx <-> tl_term_b4006_31_rib_cplx. tl_term_b4006_31_rib1, no gene assigned.
- 31 GTP C10H12N5O14P3 + 62 H2O + tl_term_b4006_31_rib_cplx -> 31 EF-G.GDP + 31 EF-Tu.GDP + 31 RF1_mono_inact + 31 RF3_mono.GDP_inact + 31 Rrf_mono_inact + 31 b4006 [aa] + b4006_mRNA_2 + 31 GDP C10H12N5O11P2 + 93 H+ + 31 hisR_tRNA + 93 Phosphate + 31 rib_70. tl_term_b4006_31_rib2, no gene assigned.
- 31 RF2_mono + 31 RF3_mono.GDP + 31 Rrf_mono + rib_70_elo2_b4006_31_cplx <-> tl_term_b4006_31_rib_cplx2. tl_term_b4006_31_rib_RF2_1, no gene assigned.
- 31 GTP C10H12N5O14P3 + 62 H2O + tl_term_b4006_31_rib_cplx2 -> 31 EF-G.GDP + 31 EF-Tu.GDP + 31 RF2_mono_inact + 31 RF3_mono.GDP_inact + 31 Rrf_mono_inact + 31 b4006 [aa] + b4006_mRNA_2 + 31 GDP C10H12N5O11P2 + 93 H+ + 31 hisR_tRNA + 93 Phosphate + 31 rib_70. tl_term_b4006_31_rib_RF2_2, no gene assigned.
- 18 RF1_mono + 18 RF3_mono.GDP + 18 Rrf_mono + rib_70_elo2_b4013_18_cplx <-> tl_term_b4013_18_rib_cplx. tl_term_b4013_18_rib1, no gene assigned.
- 18 GTP C10H12N5O14P3 + 36 H2O + tl_term_b4013_18_rib_cplx -> 18 EF-G.GDP + 18 EF-Tu.GDP + 18 RF1_mono_inact + 18 RF3_mono.GDP_inact + 18 Rrf_mono_inact + 18 asp1_tRNA + 18 b4013 [aa] + b4013_mRNA_2 + 18 GDP C10H12N5O11P2 + 54 H+ + 54 Phosphate + 18 rib_70. tl_term_b4013_18_rib2, no gene assigned.
- b4013_mRNA_2 -> b4013_mRNA_1 + b4013_min_slack + b4013_max_slack. b4013_CONV2, no gene assigned.
- 18 RF2_mono + 18 RF3_mono.GDP + 18 Rrf_mono + rib_70_elo2_b4013_18_cplx <-> tl_term_b4013_18_rib_cplx2. tl_term_b4013_18_rib_RF2_1, no gene assigned.
- 18 GTP C10H12N5O14P3 + 36 H2O + tl_term_b4013_18_rib_cplx2 -> 18 EF-G.GDP + 18 EF-Tu.GDP + 18 RF2_mono_inact + 18 RF3_mono.GDP_inact + 18 Rrf_mono_inact + 18 asp1_tRNA + 18 b4013 [aa] + b4013_mRNA_2 + 18 GDP C10H12N5O11P2 + 54 H+ + 54 Phosphate + 18 rib_70. tl_term_b4013_18_rib_RF2_2, no gene assigned.
- RF1_mono + RF3_mono.GDP + Rrf_mono + rib_70_elo2_b4013_1_cplx <-> tl_term_b4013_1_rib_cplx. tl_term_b4013_1_rib1, no gene assigned.
- GTP C10H12N5O14P3 + 2 H2O + tl_term_b4013_1_rib_cplx -> EF-G.GDP + EF-Tu.GDP + RF1_mono_inact + RF3_mono.GDP_inact + Rrf_mono_inact + asp1_tRNA + b4013 [aa] + b4013_mRNA_2 + GDP C10H12N5O11P2 + 3 H+ + 3 Phosphate + rib_70. tl_term_b4013_1_rib2, no gene assigned.
- RF2_mono + RF3_mono.GDP + Rrf_mono + rib_70_elo2_b4013_1_cplx <-> tl_term_b4013_1_rib_cplx2. tl_term_b4013_1_rib_RF2_1, no gene assigned.
- GTP C10H12N5O14P3 + 2 H2O + tl_term_b4013_1_rib_cplx2 -> EF-G.GDP + EF-Tu.GDP + RF2_mono_inact + RF3_mono.GDP_inact + Rrf_mono_inact + asp1_tRNA + b4013 [aa] + b4013_mRNA_2 + GDP C10H12N5O11P2 + 3 H+ + 3 Phosphate + rib_70. tl_term_b4013_1_rib_RF2_2, no gene assigned.
- 9 RF1_mono + 9 RF3_mono.GDP + 9 Rrf_mono + rib_70_elo2_b4013_9_cplx <-> tl_term_b4013_9_rib_cplx. tl_term_b4013_9_rib1, no gene assigned.
- 9 GTP C10H12N5O14P3 + 18 H2O + tl_term_b4013_9_rib_cplx -> 9 EF-G.GDP + 9 EF-Tu.GDP + 9 RF1_mono_inact + 9 RF3_mono.GDP_inact + 9 Rrf_mono_inact + 9 asp1_tRNA + 9 b4013 [aa] + b4013_mRNA_2 + 9 GDP C10H12N5O11P2 + 27 H+ + 27 Phosphate + 9 rib_70. tl_term_b4013_9_rib2, no gene assigned.
- 9 RF2_mono + 9 RF3_mono.GDP + 9 Rrf_mono + rib_70_elo2_b4013_9_cplx <-> tl_term_b4013_9_rib_cplx2. tl_term_b4013_9_rib_RF2_1, no gene assigned.
- 9 GTP C10H12N5O14P3 + 18 H2O + tl_term_b4013_9_rib_cplx2 -> 9 EF-G.GDP + 9 EF-Tu.GDP + 9 RF2_mono_inact + 9 RF3_mono.GDP_inact + 9 Rrf_mono_inact + 9 asp1_tRNA + 9 b4013 [aa] + b4013_mRNA_2 + 9 GDP C10H12N5O11P2 + 27 H+ + 27 Phosphate + 9 rib_70. tl_term_b4013_9_rib_RF2_2, no gene assigned.
- 15 RF1_mono + 15 RF3_mono.GDP + 15 Rrf_mono + rib_70_elo2_b4014_15_cplx <-> tl_term_b4014_15_rib_cplx. tl_term_b4014_15_rib1, no gene assigned.
- 15 GTP C10H12N5O14P3 + 30 H2O + tl_term_b4014_15_rib_cplx -> 15 EF-G.GDP + 15 EF-Tu.GDP + 15 RF1_mono_inact + 15 RF3_mono.GDP_inact + 15 Rrf_mono_inact + 15 ala1_tRNA + 15 b4014 [aa] + b4014_mRNA_2 + 15 GDP C10H12N5O11P2 + 45 H+ + 45 Phosphate + 15 rib_70. tl_term_b4014_15_rib2, no gene assigned.
- b4014_mRNA_2 -> b4014_mRNA_1 + b4014_min_slack + b4014_max_slack. b4014_CONV2, no gene assigned.
- 15 RF2_mono + 15 RF3_mono.GDP + 15 Rrf_mono + rib_70_elo2_b4014_15_cplx <-> tl_term_b4014_15_rib_cplx2. tl_term_b4014_15_rib_RF2_1, no gene assigned.
- 15 GTP C10H12N5O14P3 + 30 H2O + tl_term_b4014_15_rib_cplx2 -> 15 EF-G.GDP + 15 EF-Tu.GDP + 15 RF2_mono_inact + 15 RF3_mono.GDP_inact + 15 Rrf_mono_inact + 15 ala1_tRNA + 15 b4014 [aa] + b4014_mRNA_2 + 15 GDP C10H12N5O11P2 + 45 H+ + 45 Phosphate + 15 rib_70. tl_term_b4014_15_rib_RF2_2, no gene assigned.
- RF1_mono + RF3_mono.GDP + Rrf_mono + rib_70_elo2_b4014_1_cplx <-> tl_term_b4014_1_rib_cplx. tl_term_b4014_1_rib1, no gene assigned.
- GTP C10H12N5O14P3 + 2 H2O + tl_term_b4014_1_rib_cplx -> EF-G.GDP + EF-Tu.GDP + RF1_mono_inact + RF3_mono.GDP_inact + Rrf_mono_inact + ala1_tRNA + b4014 [aa] + b4014_mRNA_2 + GDP C10H12N5O11P2 + 3 H+ + 3 Phosphate + rib_70. tl_term_b4014_1_rib2, no gene assigned.
- RF2_mono + RF3_mono.GDP + Rrf_mono + rib_70_elo2_b4014_1_cplx <-> tl_term_b4014_1_rib_cplx2. tl_term_b4014_1_rib_RF2_1, no gene assigned.
- GTP C10H12N5O14P3 + 2 H2O + tl_term_b4014_1_rib_cplx2 -> EF-G.GDP + EF-Tu.GDP + RF2_mono_inact + RF3_mono.GDP_inact + Rrf_mono_inact + ala1_tRNA + b4014 [aa] + b4014_mRNA_2 + GDP C10H12N5O11P2 + 3 H+ + 3 Phosphate + rib_70. tl_term_b4014_1_rib_RF2_2, no gene assigned.
- 31 RF1_mono + 31 RF3_mono.GDP + 31 Rrf_mono + rib_70_elo2_b4014_31_cplx <-> tl_term_b4014_31_rib_cplx. tl_term_b4014_31_rib1, no gene assigned.
- 31 GTP C10H12N5O14P3 + 62 H2O + tl_term_b4014_31_rib_cplx -> 31 EF-G.GDP + 31 EF-Tu.GDP + 31 RF1_mono_inact + 31 RF3_mono.GDP_inact + 31 Rrf_mono_inact + 31 ala1_tRNA + 31 b4014 [aa] + b4014_mRNA_2 + 31 GDP C10H12N5O11P2 + 93 H+ + 93 Phosphate + 31 rib_70. tl_term_b4014_31_rib2, no gene assigned.
- 31 RF2_mono + 31 RF3_mono.GDP + 31 Rrf_mono + rib_70_elo2_b4014_31_cplx <-> tl_term_b4014_31_rib_cplx2. tl_term_b4014_31_rib_RF2_1, no gene assigned.
- 31 GTP C10H12N5O14P3 + 62 H2O + tl_term_b4014_31_rib_cplx2 -> 31 EF-G.GDP + 31 EF-Tu.GDP + 31 RF2_mono_inact + 31 RF3_mono.GDP_inact + 31 Rrf_mono_inact + 31 ala1_tRNA + 31 b4014 [aa] + b4014_mRNA_2 + 31 GDP C10H12N5O11P2 + 93 H+ + 93 Phosphate + 31 rib_70. tl_term_b4014_31_rib_RF2_2, no gene assigned.
- 12 RF1_mono + 12 RF3_mono.GDP + 12 Rrf_mono + rib_70_elo2_b4015_12_cplx <-> tl_term_b4015_12_rib_cplx. tl_term_b4015_12_rib1, no gene assigned.
- 12 GTP C10H12N5O14P3 + 24 H2O + tl_term_b4015_12_rib_cplx -> 12 EF-G.GDP + 12 EF-Tu.GDP + 12 RF1_mono_inact + 12 RF3_mono.GDP_inact + 12 Rrf_mono_inact + 12 b4015 [aa] + b4015_mRNA_2 + 12 GDP C10H12N5O11P2 + 36 H+ + 12 phe1_tRNA + 36 Phosphate + 12 rib_70. tl_term_b4015_12_rib2, no gene assigned.
- b4015_mRNA_2 -> b4015_mRNA_1 + b4015_min_slack + b4015_max_slack. b4015_CONV2, no gene assigned.
- 12 RF2_mono + 12 RF3_mono.GDP + 12 Rrf_mono + rib_70_elo2_b4015_12_cplx <-> tl_term_b4015_12_rib_cplx2. tl_term_b4015_12_rib_RF2_1, no gene assigned.
- 12 GTP C10H12N5O14P3 + 24 H2O + tl_term_b4015_12_rib_cplx2 -> 12 EF-G.GDP + 12 EF-Tu.GDP + 12 RF2_mono_inact + 12 RF3_mono.GDP_inact + 12 Rrf_mono_inact + 12 b4015 [aa] + b4015_mRNA_2 + 12 GDP C10H12N5O11P2 + 36 H+ + 12 phe1_tRNA + 36 Phosphate + 12 rib_70. tl_term_b4015_12_rib_RF2_2, no gene assigned.
- RF1_mono + RF3_mono.GDP + Rrf_mono + rib_70_elo2_b4015_1_cplx <-> tl_term_b4015_1_rib_cplx. tl_term_b4015_1_rib1, no gene assigned.
- GTP C10H12N5O14P3 + 2 H2O + tl_term_b4015_1_rib_cplx -> EF-G.GDP + EF-Tu.GDP + RF1_mono_inact + RF3_mono.GDP_inact + Rrf_mono_inact + b4015 [aa] + b4015_mRNA_2 + GDP C10H12N5O11P2 + 3 H+ + phe1_tRNA + 3 Phosphate + rib_70. tl_term_b4015_1_rib2, no gene assigned.
- RF2_mono + RF3_mono.GDP + Rrf_mono + rib_70_elo2_b4015_1_cplx <-> tl_term_b4015_1_rib_cplx2. tl_term_b4015_1_rib_RF2_1, no gene assigned.
- GTP C10H12N5O14P3 + 2 H2O + tl_term_b4015_1_rib_cplx2 -> EF-G.GDP + EF-Tu.GDP + RF2_mono_inact + RF3_mono.GDP_inact + Rrf_mono_inact + b4015 [aa] + b4015_mRNA_2 + GDP C10H12N5O11P2 + 3 H+ + phe1_tRNA + 3 Phosphate + rib_70. tl_term_b4015_1_rib_RF2_2, no gene assigned.
- 25 RF1_mono + 25 RF3_mono.GDP + 25 Rrf_mono + rib_70_elo2_b4015_25_cplx <-> tl_term_b4015_25_rib_cplx. tl_term_b4015_25_rib1, no gene assigned.
- 25 GTP C10H12N5O14P3 + 50 H2O + tl_term_b4015_25_rib_cplx -> 25 EF-G.GDP + 25 EF-Tu.GDP + 25 RF1_mono_inact + 25 RF3_mono.GDP_inact + 25 Rrf_mono_inact + 25 b4015 [aa] + b4015_mRNA_2 + 25 GDP C10H12N5O11P2 + 75 H+ + 25 phe1_tRNA + 75 Phosphate + 25 rib_70. tl_term_b4015_25_rib2, no gene assigned.
- 25 RF2_mono + 25 RF3_mono.GDP + 25 Rrf_mono + rib_70_elo2_b4015_25_cplx <-> tl_term_b4015_25_rib_cplx2. tl_term_b4015_25_rib_RF2_1, no gene assigned.
- 25 GTP C10H12N5O14P3 + 50 H2O + tl_term_b4015_25_rib_cplx2 -> 25 EF-G.GDP + 25 EF-Tu.GDP + 25 RF2_mono_inact + 25 RF3_mono.GDP_inact + 25 Rrf_mono_inact + 25 b4015 [aa] + b4015_mRNA_2 + 25 GDP C10H12N5O11P2 + 75 H+ + 25 phe1_tRNA + 75 Phosphate + 25 rib_70. tl_term_b4015_25_rib_RF2_2, no gene assigned.
- 17 RF1_mono + 17 RF3_mono.GDP + 17 Rrf_mono + rib_70_elo2_b4016_17_cplx <-> tl_term_b4016_17_rib_cplx. tl_term_b4016_17_rib1, no gene assigned.
- 17 GTP C10H12N5O14P3 + 34 H2O + tl_term_b4016_17_rib_cplx -> 17 EF-G.GDP + 17 EF-Tu.GDP + 17 RF1_mono_inact + 17 RF3_mono.GDP_inact + 17 Rrf_mono_inact + 17 b4016 [aa] + b4016_mRNA_2 + 17 GDP C10H12N5O11P2 + 51 H+ + 17 phe1_tRNA + 51 Phosphate + 17 rib_70. tl_term_b4016_17_rib2, no gene assigned.
- b4016_mRNA_2 -> b4016_mRNA_1 + b4016_min_slack + b4016_max_slack. b4016_CONV2, no gene assigned.
- RF1_mono + RF3_mono.GDP + Rrf_mono + rib_70_elo2_b4016_1_cplx <-> tl_term_b4016_1_rib_cplx. tl_term_b4016_1_rib1, no gene assigned.
- GTP C10H12N5O14P3 + 2 H2O + tl_term_b4016_1_rib_cplx -> EF-G.GDP + EF-Tu.GDP + RF1_mono_inact + RF3_mono.GDP_inact + Rrf_mono_inact + b4016 [aa] + b4016_mRNA_2 + GDP C10H12N5O11P2 + 3 H+ + phe1_tRNA + 3 Phosphate + rib_70. tl_term_b4016_1_rib2, no gene assigned.
- 34 RF1_mono + 34 RF3_mono.GDP + 34 Rrf_mono + rib_70_elo2_b4016_34_cplx <-> tl_term_b4016_34_rib_cplx. tl_term_b4016_34_rib1, no gene assigned.
- 34 GTP C10H12N5O14P3 + 68 H2O + tl_term_b4016_34_rib_cplx -> 34 EF-G.GDP + 34 EF-Tu.GDP + 34 RF1_mono_inact + 34 RF3_mono.GDP_inact + 34 Rrf_mono_inact + 34 b4016 [aa] + b4016_mRNA_2 + 34 GDP C10H12N5O11P2 + 102 H+ + 34 phe1_tRNA + 102 Phosphate + 34 rib_70. tl_term_b4016_34_rib2, no gene assigned.
- RF1_mono + RF3_mono.GDP + Rrf_mono + rib_70_elo2_b4019_1_cplx <-> tl_term_b4019_1_rib_cplx. tl_term_b4019_1_rib1, no gene assigned.
- GTP C10H12N5O14P3 + 2 H2O + tl_term_b4019_1_rib_cplx -> EF-G.GDP + EF-Tu.GDP + RF1_mono_inact + RF3_mono.GDP_inact + Rrf_mono_inact + asp1_tRNA + b4019 [aa] + b4019_mRNA_2 + GDP C10H12N5O11P2 + 3 H+ + 3 Phosphate + rib_70. tl_term_b4019_1_rib2, no gene assigned.
- b4019_mRNA_2 -> b4019_mRNA_1 + b4019_min_slack + b4019_max_slack. b4019_CONV2, no gene assigned.
- 36 RF1_mono + 36 RF3_mono.GDP + 36 Rrf_mono + rib_70_elo2_b4019_36_cplx <-> tl_term_b4019_36_rib_cplx. tl_term_b4019_36_rib1, no gene assigned.
- 36 GTP C10H12N5O14P3 + 72 H2O + tl_term_b4019_36_rib_cplx -> 36 EF-G.GDP + 36 EF-Tu.GDP + 36 RF1_mono_inact + 36 RF3_mono.GDP_inact + 36 Rrf_mono_inact + 36 asp1_tRNA + 36 b4019 [aa] + b4019_mRNA_2 + 36 GDP C10H12N5O11P2 + 108 H+ + 108 Phosphate + 36 rib_70. tl_term_b4019_36_rib2, no gene assigned.
- 72 RF1_mono + 72 RF3_mono.GDP + 72 Rrf_mono + rib_70_elo2_b4019_72_cplx <-> tl_term_b4019_72_rib_cplx. tl_term_b4019_72_rib1, no gene assigned.
- 72 GTP C10H12N5O14P3 + 144 H2O + tl_term_b4019_72_rib_cplx -> 72 EF-G.GDP + 72 EF-Tu.GDP + 72 RF1_mono_inact + 72 RF3_mono.GDP_inact + 72 Rrf_mono_inact + 72 asp1_tRNA + 72 b4019 [aa] + b4019_mRNA_2 + 72 GDP C10H12N5O11P2 + 216 H+ + 216 Phosphate + 72 rib_70. tl_term_b4019_72_rib2, no gene assigned.
- 17 RF1_mono + 17 RF3_mono.GDP + 17 Rrf_mono + rib_70_elo2_b4022_17_cplx <-> tl_term_b4022_17_rib_cplx. tl_term_b4022_17_rib1, no gene assigned.
- 17 GTP C10H12N5O14P3 + 34 H2O + tl_term_b4022_17_rib_cplx -> 17 EF-G.GDP + 17 EF-Tu.GDP + 17 RF1_mono_inact + 17 RF3_mono.GDP_inact + 17 Rrf_mono_inact + 17 arg1_tRNA + 17 b4022 [aa] + b4022_mRNA_2 + 17 GDP C10H12N5O11P2 + 51 H+ + 51 Phosphate + 17 rib_70. tl_term_b4022_17_rib2, no gene assigned.
- b4022_mRNA_2 -> b4022_mRNA_1 + b4022_min_slack + b4022_max_slack. b4022_CONV2, no gene assigned.
- RF1_mono + RF3_mono.GDP + Rrf_mono + rib_70_elo2_b4022_1_cplx <-> tl_term_b4022_1_rib_cplx. tl_term_b4022_1_rib1, no gene assigned.
- GTP C10H12N5O14P3 + 2 H2O + tl_term_b4022_1_rib_cplx -> EF-G.GDP + EF-Tu.GDP + RF1_mono_inact + RF3_mono.GDP_inact + Rrf_mono_inact + arg1_tRNA + b4022 [aa] + b4022_mRNA_2 + GDP C10H12N5O11P2 + 3 H+ + 3 Phosphate + rib_70. tl_term_b4022_1_rib2, no gene assigned.
- 8 RF1_mono + 8 RF3_mono.GDP + 8 Rrf_mono + rib_70_elo2_b4022_8_cplx <-> tl_term_b4022_8_rib_cplx. tl_term_b4022_8_rib1, no gene assigned.
- 8 GTP C10H12N5O14P3 + 16 H2O + tl_term_b4022_8_rib_cplx -> 8 EF-G.GDP + 8 EF-Tu.GDP + 8 RF1_mono_inact + 8 RF3_mono.GDP_inact + 8 Rrf_mono_inact + 8 arg1_tRNA + 8 b4022 [aa] + b4022_mRNA_2 + 8 GDP C10H12N5O11P2 + 24 H+ + 24 Phosphate + 8 rib_70. tl_term_b4022_8_rib2, no gene assigned.
- 13 RF1_mono + 13 RF3_mono.GDP + 13 Rrf_mono + rib_70_elo2_b4024_13_cplx <-> tl_term_b4024_13_rib_cplx. tl_term_b4024_13_rib1, no gene assigned.
- 13 GTP C10H12N5O14P3 + 26 H2O + tl_term_b4024_13_rib_cplx -> 13 EF-G.GDP + 13 EF-Tu.GDP + 13 RF1_mono_inact + 13 RF3_mono.GDP_inact + 13 Rrf_mono_inact + 13 b4024 [aa] + b4024_mRNA_2 + 13 GDP C10H12N5O11P2 + 13 glu1_tRNA + 39 H+ + 39 Phosphate + 13 rib_70. tl_term_b4024_13_rib2, no gene assigned.
- b4024_mRNA_2 -> b4024_mRNA_1 + b4024_min_slack + b4024_max_slack. b4024_CONV2, no gene assigned.
- 13 RF2_mono + 13 RF3_mono.GDP + 13 Rrf_mono + rib_70_elo2_b4024_13_cplx <-> tl_term_b4024_13_rib_cplx2. tl_term_b4024_13_rib_RF2_1, no gene assigned.
- 13 GTP C10H12N5O14P3 + 26 H2O + tl_term_b4024_13_rib_cplx2 -> 13 EF-G.GDP + 13 EF-Tu.GDP + 13 RF2_mono_inact + 13 RF3_mono.GDP_inact + 13 Rrf_mono_inact + 13 b4024 [aa] + b4024_mRNA_2 + 13 GDP C10H12N5O11P2 + 13 glu1_tRNA + 39 H+ + 39 Phosphate + 13 rib_70. tl_term_b4024_13_rib_RF2_2, no gene assigned.
- RF1_mono + RF3_mono.GDP + Rrf_mono + rib_70_elo2_b4024_1_cplx <-> tl_term_b4024_1_rib_cplx. tl_term_b4024_1_rib1, no gene assigned.
- GTP C10H12N5O14P3 + 2 H2O + tl_term_b4024_1_rib_cplx -> EF-G.GDP + EF-Tu.GDP + RF1_mono_inact + RF3_mono.GDP_inact + Rrf_mono_inact + b4024 [aa] + b4024_mRNA_2 + GDP C10H12N5O11P2 + glu1_tRNA + 3 H+ + 3 Phosphate + rib_70. tl_term_b4024_1_rib2, no gene assigned.
- RF2_mono + RF3_mono.GDP + Rrf_mono + rib_70_elo2_b4024_1_cplx <-> tl_term_b4024_1_rib_cplx2. tl_term_b4024_1_rib_RF2_1, no gene assigned.
- GTP C10H12N5O14P3 + 2 H2O + tl_term_b4024_1_rib_cplx2 -> EF-G.GDP + EF-Tu.GDP + RF2_mono_inact + RF3_mono.GDP_inact + Rrf_mono_inact + b4024 [aa] + b4024_mRNA_2 + GDP C10H12N5O11P2 + glu1_tRNA + 3 H+ + 3 Phosphate + rib_70. tl_term_b4024_1_rib_RF2_2, no gene assigned.
- 26 RF1_mono + 26 RF3_mono.GDP + 26 Rrf_mono + rib_70_elo2_b4024_26_cplx <-> tl_term_b4024_26_rib_cplx. tl_term_b4024_26_rib1, no gene assigned.
- 26 GTP C10H12N5O14P3 + 52 H2O + tl_term_b4024_26_rib_cplx -> 26 EF-G.GDP + 26 EF-Tu.GDP + 26 RF1_mono_inact + 26 RF3_mono.GDP_inact + 26 Rrf_mono_inact + 26 b4024 [aa] + b4024_mRNA_2 + 26 GDP C10H12N5O11P2 + 26 glu1_tRNA + 78 H+ + 78 Phosphate + 26 rib_70. tl_term_b4024_26_rib2, no gene assigned.
- 26 RF2_mono + 26 RF3_mono.GDP + 26 Rrf_mono + rib_70_elo2_b4024_26_cplx <-> tl_term_b4024_26_rib_cplx2. tl_term_b4024_26_rib_RF2_1, no gene assigned.
- 26 GTP C10H12N5O14P3 + 52 H2O + tl_term_b4024_26_rib_cplx2 -> 26 EF-G.GDP + 26 EF-Tu.GDP + 26 RF2_mono_inact + 26 RF3_mono.GDP_inact + 26 Rrf_mono_inact + 26 b4024 [aa] + b4024_mRNA_2 + 26 GDP C10H12N5O11P2 + 26 glu1_tRNA + 78 H+ + 78 Phosphate + 26 rib_70. tl_term_b4024_26_rib_RF2_2, no gene assigned.
- 16 RF1_mono + 16 RF3_mono.GDP + 16 Rrf_mono + rib_70_elo2_b4025_16_cplx <-> tl_term_b4025_16_rib_cplx. tl_term_b4025_16_rib1, no gene assigned.
- 16 GTP C10H12N5O14P3 + 32 H2O + tl_term_b4025_16_rib_cplx -> 16 EF-G.GDP + 16 EF-Tu.GDP + 16 RF1_mono_inact + 16 RF3_mono.GDP_inact + 16 Rrf_mono_inact + 16 b4025 [aa] + b4025_mRNA_2 + 16 GDP C10H12N5O11P2 + 16 gly1_tRNA + 48 H+ + 48 Phosphate + 16 rib_70. tl_term_b4025_16_rib2, no gene assigned.
- b4025_mRNA_2 -> b4025_mRNA_1 + b4025_min_slack + b4025_max_slack. b4025_CONV2, no gene assigned.
- 16 RF2_mono + 16 RF3_mono.GDP + 16 Rrf_mono + rib_70_elo2_b4025_16_cplx <-> tl_term_b4025_16_rib_cplx2. tl_term_b4025_16_rib_RF2_1, no gene assigned.
- 16 GTP C10H12N5O14P3 + 32 H2O + tl_term_b4025_16_rib_cplx2 -> 16 EF-G.GDP + 16 EF-Tu.GDP + 16 RF2_mono_inact + 16 RF3_mono.GDP_inact + 16 Rrf_mono_inact + 16 b4025 [aa] + b4025_mRNA_2 + 16 GDP C10H12N5O11P2 + 16 gly1_tRNA + 48 H+ + 48 Phosphate + 16 rib_70. tl_term_b4025_16_rib_RF2_2, no gene assigned.
- RF1_mono + RF3_mono.GDP + Rrf_mono + rib_70_elo2_b4025_1_cplx <-> tl_term_b4025_1_rib_cplx. tl_term_b4025_1_rib1, no gene assigned.
- GTP C10H12N5O14P3 + 2 H2O + tl_term_b4025_1_rib_cplx -> EF-G.GDP + EF-Tu.GDP + RF1_mono_inact + RF3_mono.GDP_inact + Rrf_mono_inact + b4025 [aa] + b4025_mRNA_2 + GDP C10H12N5O11P2 + gly1_tRNA + 3 H+ + 3 Phosphate + rib_70. tl_term_b4025_1_rib2, no gene assigned.
- RF2_mono + RF3_mono.GDP + Rrf_mono + rib_70_elo2_b4025_1_cplx <-> tl_term_b4025_1_rib_cplx2. tl_term_b4025_1_rib_RF2_1, no gene assigned.
- GTP C10H12N5O14P3 + 2 H2O + tl_term_b4025_1_rib_cplx2 -> EF-G.GDP + EF-Tu.GDP + RF2_mono_inact + RF3_mono.GDP_inact + Rrf_mono_inact + b4025 [aa] + b4025_mRNA_2 + GDP C10H12N5O11P2 + gly1_tRNA + 3 H+ + 3 Phosphate + rib_70. tl_term_b4025_1_rib_RF2_2, no gene assigned.
- 32 RF1_mono + 32 RF3_mono.GDP + 32 Rrf_mono + rib_70_elo2_b4025_32_cplx <-> tl_term_b4025_32_rib_cplx. tl_term_b4025_32_rib1, no gene assigned.
- 32 GTP C10H12N5O14P3 + 64 H2O + tl_term_b4025_32_rib_cplx -> 32 EF-G.GDP + 32 EF-Tu.GDP + 32 RF1_mono_inact + 32 RF3_mono.GDP_inact + 32 Rrf_mono_inact + 32 b4025 [aa] + b4025_mRNA_2 + 32 GDP C10H12N5O11P2 + 32 gly1_tRNA + 96 H+ + 96 Phosphate + 32 rib_70. tl_term_b4025_32_rib2, no gene assigned.
- 32 RF2_mono + 32 RF3_mono.GDP + 32 Rrf_mono + rib_70_elo2_b4025_32_cplx <-> tl_term_b4025_32_rib_cplx2. tl_term_b4025_32_rib_RF2_1, no gene assigned.
- 32 GTP C10H12N5O14P3 + 64 H2O + tl_term_b4025_32_rib_cplx2 -> 32 EF-G.GDP + 32 EF-Tu.GDP + 32 RF2_mono_inact + 32 RF3_mono.GDP_inact + 32 Rrf_mono_inact + 32 b4025 [aa] + b4025_mRNA_2 + 32 GDP C10H12N5O11P2 + 32 gly1_tRNA + 96 H+ + 96 Phosphate + 32 rib_70. tl_term_b4025_32_rib_RF2_2, no gene assigned.
- 14 RF1_mono + 14 RF3_mono.GDP + 14 Rrf_mono + rib_70_elo2_b4031_14_cplx <-> tl_term_b4031_14_rib_cplx. tl_term_b4031_14_rib1, no gene assigned.
- 14 GTP C10H12N5O14P3 + 28 H2O + tl_term_b4031_14_rib_cplx -> 14 EF-G.GDP + 14 EF-Tu.GDP + 14 RF1_mono_inact + 14 RF3_mono.GDP_inact + 14 Rrf_mono_inact + 14 b4031 [aa] + b4031_mRNA_2 + 14 GDP C10H12N5O11P2 + 42 H+ + 14 leu1_tRNA + 42 Phosphate + 14 rib_70. tl_term_b4031_14_rib2, no gene assigned.
- b4031_mRNA_2 -> b4031_mRNA_1 + b4031_min_slack + b4031_max_slack. b4031_CONV2, no gene assigned.
- 14 RF2_mono + 14 RF3_mono.GDP + 14 Rrf_mono + rib_70_elo2_b4031_14_cplx <-> tl_term_b4031_14_rib_cplx2. tl_term_b4031_14_rib_RF2_1, no gene assigned.
- 14 GTP C10H12N5O14P3 + 28 H2O + tl_term_b4031_14_rib_cplx2 -> 14 EF-G.GDP + 14 EF-Tu.GDP + 14 RF2_mono_inact + 14 RF3_mono.GDP_inact + 14 Rrf_mono_inact + 14 b4031 [aa] + b4031_mRNA_2 + 14 GDP C10H12N5O11P2 + 42 H+ + 14 leu1_tRNA + 42 Phosphate + 14 rib_70. tl_term_b4031_14_rib_RF2_2, no gene assigned.
- RF1_mono + RF3_mono.GDP + Rrf_mono + rib_70_elo2_b4031_1_cplx <-> tl_term_b4031_1_rib_cplx. tl_term_b4031_1_rib1, no gene assigned.
- GTP C10H12N5O14P3 + 2 H2O + tl_term_b4031_1_rib_cplx -> EF-G.GDP + EF-Tu.GDP + RF1_mono_inact + RF3_mono.GDP_inact + Rrf_mono_inact + b4031 [aa] + b4031_mRNA_2 + GDP C10H12N5O11P2 + 3 H+ + leu1_tRNA + 3 Phosphate + rib_70. tl_term_b4031_1_rib2, no gene assigned.
- RF2_mono + RF3_mono.GDP + Rrf_mono + rib_70_elo2_b4031_1_cplx <-> tl_term_b4031_1_rib_cplx2. tl_term_b4031_1_rib_RF2_1, no gene assigned.
- GTP C10H12N5O14P3 + 2 H2O + tl_term_b4031_1_rib_cplx2 -> EF-G.GDP + EF-Tu.GDP + RF2_mono_inact + RF3_mono.GDP_inact + Rrf_mono_inact + b4031 [aa] + b4031_mRNA_2 + GDP C10H12N5O11P2 + 3 H+ + leu1_tRNA + 3 Phosphate + rib_70. tl_term_b4031_1_rib_RF2_2, no gene assigned.
- 28 RF1_mono + 28 RF3_mono.GDP + 28 Rrf_mono + rib_70_elo2_b4031_28_cplx <-> tl_term_b4031_28_rib_cplx. tl_term_b4031_28_rib1, no gene assigned.
- 28 GTP C10H12N5O14P3 + 56 H2O + tl_term_b4031_28_rib_cplx -> 28 EF-G.GDP + 28 EF-Tu.GDP + 28 RF1_mono_inact + 28 RF3_mono.GDP_inact + 28 Rrf_mono_inact + 28 b4031 [aa] + b4031_mRNA_2 + 28 GDP C10H12N5O11P2 + 84 H+ + 28 leu1_tRNA + 84 Phosphate + 28 rib_70. tl_term_b4031_28_rib2, no gene assigned.
- 28 RF2_mono + 28 RF3_mono.GDP + 28 Rrf_mono + rib_70_elo2_b4031_28_cplx <-> tl_term_b4031_28_rib_cplx2. tl_term_b4031_28_rib_RF2_1, no gene assigned.
- 28 GTP C10H12N5O14P3 + 56 H2O + tl_term_b4031_28_rib_cplx2 -> 28 EF-G.GDP + 28 EF-Tu.GDP + 28 RF2_mono_inact + 28 RF3_mono.GDP_inact + 28 Rrf_mono_inact + 28 b4031 [aa] + b4031_mRNA_2 + 28 GDP C10H12N5O11P2 + 84 H+ + 28 leu1_tRNA + 84 Phosphate + 28 rib_70. tl_term_b4031_28_rib_RF2_2, no gene assigned.
- 17 RF1_mono + 17 RF3_mono.GDP + 17 Rrf_mono + rib_70_elo2_b4032_17_cplx <-> tl_term_b4032_17_rib_cplx. tl_term_b4032_17_rib1, no gene assigned.
- 17 GTP C10H12N5O14P3 + 34 H2O + tl_term_b4032_17_rib_cplx -> 17 EF-G.GDP + 17 EF-Tu.GDP + 17 RF1_mono_inact + 17 RF3_mono.GDP_inact + 17 Rrf_mono_inact + 17 b4032 [aa] + b4032_mRNA_2 + 17 GDP C10H12N5O11P2 + 17 gly1_tRNA + 51 H+ + 51 Phosphate + 17 rib_70. tl_term_b4032_17_rib2, no gene assigned.
- b4032_mRNA_2 -> b4032_mRNA_1 + b4032_min_slack + b4032_max_slack. b4032_CONV2, no gene assigned.
- 17 RF2_mono + 17 RF3_mono.GDP + 17 Rrf_mono + rib_70_elo2_b4032_17_cplx <-> tl_term_b4032_17_rib_cplx2. tl_term_b4032_17_rib_RF2_1, no gene assigned.
- 17 GTP C10H12N5O14P3 + 34 H2O + tl_term_b4032_17_rib_cplx2 -> 17 EF-G.GDP + 17 EF-Tu.GDP + 17 RF2_mono_inact + 17 RF3_mono.GDP_inact + 17 Rrf_mono_inact + 17 b4032 [aa] + b4032_mRNA_2 + 17 GDP C10H12N5O11P2 + 17 gly1_tRNA + 51 H+ + 51 Phosphate + 17 rib_70. tl_term_b4032_17_rib_RF2_2, no gene assigned.
- RF1_mono + RF3_mono.GDP + Rrf_mono + rib_70_elo2_b4032_1_cplx <-> tl_term_b4032_1_rib_cplx. tl_term_b4032_1_rib1, no gene assigned.
- GTP C10H12N5O14P3 + 2 H2O + tl_term_b4032_1_rib_cplx -> EF-G.GDP + EF-Tu.GDP + RF1_mono_inact + RF3_mono.GDP_inact + Rrf_mono_inact + b4032 [aa] + b4032_mRNA_2 + GDP C10H12N5O11P2 + gly1_tRNA + 3 H+ + 3 Phosphate + rib_70. tl_term_b4032_1_rib2, no gene assigned.
- RF2_mono + RF3_mono.GDP + Rrf_mono + rib_70_elo2_b4032_1_cplx <-> tl_term_b4032_1_rib_cplx2. tl_term_b4032_1_rib_RF2_1, no gene assigned.
- GTP C10H12N5O14P3 + 2 H2O + tl_term_b4032_1_rib_cplx2 -> EF-G.GDP + EF-Tu.GDP + RF2_mono_inact + RF3_mono.GDP_inact + Rrf_mono_inact + b4032 [aa] + b4032_mRNA_2 + GDP C10H12N5O11P2 + gly1_tRNA + 3 H+ + 3 Phosphate + rib_70. tl_term_b4032_1_rib_RF2_2, no gene assigned.
- 8 RF1_mono + 8 RF3_mono.GDP + 8 Rrf_mono + rib_70_elo2_b4032_8_cplx <-> tl_term_b4032_8_rib_cplx. tl_term_b4032_8_rib1, no gene assigned.
- 8 GTP C10H12N5O14P3 + 16 H2O + tl_term_b4032_8_rib_cplx -> 8 EF-G.GDP + 8 EF-Tu.GDP + 8 RF1_mono_inact + 8 RF3_mono.GDP_inact + 8 Rrf_mono_inact + 8 b4032 [aa] + b4032_mRNA_2 + 8 GDP C10H12N5O11P2 + 8 gly1_tRNA + 24 H+ + 24 Phosphate + 8 rib_70. tl_term_b4032_8_rib2, no gene assigned.
- 8 RF2_mono + 8 RF3_mono.GDP + 8 Rrf_mono + rib_70_elo2_b4032_8_cplx <-> tl_term_b4032_8_rib_cplx2. tl_term_b4032_8_rib_RF2_1, no gene assigned.
- 8 GTP C10H12N5O14P3 + 16 H2O + tl_term_b4032_8_rib_cplx2 -> 8 EF-G.GDP + 8 EF-Tu.GDP + 8 RF2_mono_inact + 8 RF3_mono.GDP_inact + 8 Rrf_mono_inact + 8 b4032 [aa] + b4032_mRNA_2 + 8 GDP C10H12N5O11P2 + 8 gly1_tRNA + 24 H+ + 24 Phosphate + 8 rib_70. tl_term_b4032_8_rib_RF2_2, no gene assigned.
- 15 RF1_mono + 15 RF3_mono.GDP + 15 Rrf_mono + rib_70_elo2_b4033_15_cplx <-> tl_term_b4033_15_rib_cplx. tl_term_b4033_15_rib1, no gene assigned.
- 15 GTP C10H12N5O14P3 + 30 H2O + tl_term_b4033_15_rib_cplx -> 15 EF-G.GDP + 15 EF-Tu.GDP + 15 RF1_mono_inact + 15 RF3_mono.GDP_inact + 15 Rrf_mono_inact + 15 asp1_tRNA + 15 b4033 [aa] + b4033_mRNA_2 + 15 GDP C10H12N5O11P2 + 45 H+ + 45 Phosphate + 15 rib_70. tl_term_b4033_15_rib2, no gene assigned.
- b4033_mRNA_2 -> b4033_mRNA_1 + b4033_min_slack + b4033_max_slack. b4033_CONV2, no gene assigned.
- 15 RF2_mono + 15 RF3_mono.GDP + 15 Rrf_mono + rib_70_elo2_b4033_15_cplx <-> tl_term_b4033_15_rib_cplx2. tl_term_b4033_15_rib_RF2_1, no gene assigned.
- 15 GTP C10H12N5O14P3 + 30 H2O + tl_term_b4033_15_rib_cplx2 -> 15 EF-G.GDP + 15 EF-Tu.GDP + 15 RF2_mono_inact + 15 RF3_mono.GDP_inact + 15 Rrf_mono_inact + 15 asp1_tRNA + 15 b4033 [aa] + b4033_mRNA_2 + 15 GDP C10H12N5O11P2 + 45 H+ + 45 Phosphate + 15 rib_70. tl_term_b4033_15_rib_RF2_2, no gene assigned.
- RF1_mono + RF3_mono.GDP + Rrf_mono + rib_70_elo2_b4033_1_cplx <-> tl_term_b4033_1_rib_cplx. tl_term_b4033_1_rib1, no gene assigned.
- GTP C10H12N5O14P3 + 2 H2O + tl_term_b4033_1_rib_cplx -> EF-G.GDP + EF-Tu.GDP + RF1_mono_inact + RF3_mono.GDP_inact + Rrf_mono_inact + asp1_tRNA + b4033 [aa] + b4033_mRNA_2 + GDP C10H12N5O11P2 + 3 H+ + 3 Phosphate + rib_70. tl_term_b4033_1_rib2, no gene assigned.
- RF2_mono + RF3_mono.GDP + Rrf_mono + rib_70_elo2_b4033_1_cplx <-> tl_term_b4033_1_rib_cplx2. tl_term_b4033_1_rib_RF2_1, no gene assigned.
- GTP C10H12N5O14P3 + 2 H2O + tl_term_b4033_1_rib_cplx2 -> EF-G.GDP + EF-Tu.GDP + RF2_mono_inact + RF3_mono.GDP_inact + Rrf_mono_inact + asp1_tRNA + b4033 [aa] + b4033_mRNA_2 + GDP C10H12N5O11P2 + 3 H+ + 3 Phosphate + rib_70. tl_term_b4033_1_rib_RF2_2, no gene assigned.
- 30 RF1_mono + 30 RF3_mono.GDP + 30 Rrf_mono + rib_70_elo2_b4033_30_cplx <-> tl_term_b4033_30_rib_cplx. tl_term_b4033_30_rib1, no gene assigned.
- 30 GTP C10H12N5O14P3 + 60 H2O + tl_term_b4033_30_rib_cplx -> 30 EF-G.GDP + 30 EF-Tu.GDP + 30 RF1_mono_inact + 30 RF3_mono.GDP_inact + 30 Rrf_mono_inact + 30 asp1_tRNA + 30 b4033 [aa] + b4033_mRNA_2 + 30 GDP C10H12N5O11P2 + 90 H+ + 90 Phosphate + 30 rib_70. tl_term_b4033_30_rib2, no gene assigned.
- 30 RF2_mono + 30 RF3_mono.GDP + 30 Rrf_mono + rib_70_elo2_b4033_30_cplx <-> tl_term_b4033_30_rib_cplx2. tl_term_b4033_30_rib_RF2_1, no gene assigned.
- 30 GTP C10H12N5O14P3 + 60 H2O + tl_term_b4033_30_rib_cplx2 -> 30 EF-G.GDP + 30 EF-Tu.GDP + 30 RF2_mono_inact + 30 RF3_mono.GDP_inact + 30 Rrf_mono_inact + 30 asp1_tRNA + 30 b4033 [aa] + b4033_mRNA_2 + 30 GDP C10H12N5O11P2 + 90 H+ + 90 Phosphate + 30 rib_70. tl_term_b4033_30_rib_RF2_2, no gene assigned.
- 11 RF1_mono + 11 RF3_mono.GDP + 11 Rrf_mono + rib_70_elo2_b4034_11_cplx <-> tl_term_b4034_11_rib_cplx. tl_term_b4034_11_rib1, no gene assigned.
- 11 GTP C10H12N5O14P3 + 22 H2O + tl_term_b4034_11_rib_cplx -> 11 EF-G.GDP + 11 EF-Tu.GDP + 11 RF1_mono_inact + 11 RF3_mono.GDP_inact + 11 Rrf_mono_inact + 11 b4034 [aa] + b4034_mRNA_2 + 11 GDP C10H12N5O11P2 + 33 H+ + 11 lys1_tRNA + 33 Phosphate + 11 rib_70. tl_term_b4034_11_rib2, no gene assigned.
- b4034_mRNA_2 -> b4034_mRNA_1 + b4034_min_slack + b4034_max_slack. b4034_CONV2, no gene assigned.
- 11 RF2_mono + 11 RF3_mono.GDP + 11 Rrf_mono + rib_70_elo2_b4034_11_cplx <-> tl_term_b4034_11_rib_cplx2. tl_term_b4034_11_rib_RF2_1, no gene assigned.
- 11 GTP C10H12N5O14P3 + 22 H2O + tl_term_b4034_11_rib_cplx2 -> 11 EF-G.GDP + 11 EF-Tu.GDP + 11 RF2_mono_inact + 11 RF3_mono.GDP_inact + 11 Rrf_mono_inact + 11 b4034 [aa] + b4034_mRNA_2 + 11 GDP C10H12N5O11P2 + 33 H+ + 11 lys1_tRNA + 33 Phosphate + 11 rib_70. tl_term_b4034_11_rib_RF2_2, no gene assigned.
- RF1_mono + RF3_mono.GDP + Rrf_mono + rib_70_elo2_b4034_1_cplx <-> tl_term_b4034_1_rib_cplx. tl_term_b4034_1_rib1, no gene assigned.
- GTP C10H12N5O14P3 + 2 H2O + tl_term_b4034_1_rib_cplx -> EF-G.GDP + EF-Tu.GDP + RF1_mono_inact + RF3_mono.GDP_inact + Rrf_mono_inact + b4034 [aa] + b4034_mRNA_2 + GDP C10H12N5O11P2 + 3 H+ + lys1_tRNA + 3 Phosphate + rib_70. tl_term_b4034_1_rib2, no gene assigned.
- RF2_mono + RF3_mono.GDP + Rrf_mono + rib_70_elo2_b4034_1_cplx <-> tl_term_b4034_1_rib_cplx2. tl_term_b4034_1_rib_RF2_1, no gene assigned.
- GTP C10H12N5O14P3 + 2 H2O + tl_term_b4034_1_rib_cplx2 -> EF-G.GDP + EF-Tu.GDP + RF2_mono_inact + RF3_mono.GDP_inact + Rrf_mono_inact + b4034 [aa] + b4034_mRNA_2 + GDP C10H12N5O11P2 + 3 H+ + lys1_tRNA + 3 Phosphate + rib_70. tl_term_b4034_1_rib_RF2_2, no gene assigned.
- 23 RF1_mono + 23 RF3_mono.GDP + 23 Rrf_mono + rib_70_elo2_b4034_23_cplx <-> tl_term_b4034_23_rib_cplx. tl_term_b4034_23_rib1, no gene assigned.
- 23 GTP C10H12N5O14P3 + 46 H2O + tl_term_b4034_23_rib_cplx -> 23 EF-G.GDP + 23 EF-Tu.GDP + 23 RF1_mono_inact + 23 RF3_mono.GDP_inact + 23 Rrf_mono_inact + 23 b4034 [aa] + b4034_mRNA_2 + 23 GDP C10H12N5O11P2 + 69 H+ + 23 lys1_tRNA + 69 Phosphate + 23 rib_70. tl_term_b4034_23_rib2, no gene assigned.
- 23 RF2_mono + 23 RF3_mono.GDP + 23 Rrf_mono + rib_70_elo2_b4034_23_cplx <-> tl_term_b4034_23_rib_cplx2. tl_term_b4034_23_rib_RF2_1, no gene assigned.
- 23 GTP C10H12N5O14P3 + 46 H2O + tl_term_b4034_23_rib_cplx2 -> 23 EF-G.GDP + 23 EF-Tu.GDP + 23 RF2_mono_inact + 23 RF3_mono.GDP_inact + 23 Rrf_mono_inact + 23 b4034 [aa] + b4034_mRNA_2 + 23 GDP C10H12N5O11P2 + 69 H+ + 23 lys1_tRNA + 69 Phosphate + 23 rib_70. tl_term_b4034_23_rib_RF2_2, no gene assigned.
- 10 RF1_mono + 10 RF3_mono.GDP + 10 Rrf_mono + rib_70_elo2_b4035_10_cplx <-> tl_term_b4035_10_rib_cplx. tl_term_b4035_10_rib1, no gene assigned.
- 10 GTP C10H12N5O14P3 + 20 H2O + tl_term_b4035_10_rib_cplx -> 10 EF-G.GDP + 10 EF-Tu.GDP + 10 RF1_mono_inact + 10 RF3_mono.GDP_inact + 10 Rrf_mono_inact + 10 b4035 [aa] + b4035_mRNA_2 + 10 GDP C10H12N5O11P2 + 30 H+ + 30 Phosphate + 10 rib_70 + 10 val3_tRNA. tl_term_b4035_10_rib2, no gene assigned.
- b4035_mRNA_2 -> b4035_mRNA_1 + b4035_min_slack + b4035_max_slack. b4035_CONV2, no gene assigned.
- 10 RF2_mono + 10 RF3_mono.GDP + 10 Rrf_mono + rib_70_elo2_b4035_10_cplx <-> tl_term_b4035_10_rib_cplx2. tl_term_b4035_10_rib_RF2_1, no gene assigned.
- 10 GTP C10H12N5O14P3 + 20 H2O + tl_term_b4035_10_rib_cplx2 -> 10 EF-G.GDP + 10 EF-Tu.GDP + 10 RF2_mono_inact + 10 RF3_mono.GDP_inact + 10 Rrf_mono_inact + 10 b4035 [aa] + b4035_mRNA_2 + 10 GDP C10H12N5O11P2 + 30 H+ + 30 Phosphate + 10 rib_70 + 10 val3_tRNA. tl_term_b4035_10_rib_RF2_2, no gene assigned.
- RF1_mono + RF3_mono.GDP + Rrf_mono + rib_70_elo2_b4035_1_cplx <-> tl_term_b4035_1_rib_cplx. tl_term_b4035_1_rib1, no gene assigned.
- GTP C10H12N5O14P3 + 2 H2O + tl_term_b4035_1_rib_cplx -> EF-G.GDP + EF-Tu.GDP + RF1_mono_inact + RF3_mono.GDP_inact + Rrf_mono_inact + b4035 [aa] + b4035_mRNA_2 + GDP C10H12N5O11P2 + 3 H+ + 3 Phosphate + rib_70 + val3_tRNA. tl_term_b4035_1_rib2, no gene assigned.
- RF2_mono + RF3_mono.GDP + Rrf_mono + rib_70_elo2_b4035_1_cplx <-> tl_term_b4035_1_rib_cplx2. tl_term_b4035_1_rib_RF2_1, no gene assigned.
- GTP C10H12N5O14P3 + 2 H2O + tl_term_b4035_1_rib_cplx2 -> EF-G.GDP + EF-Tu.GDP + RF2_mono_inact + RF3_mono.GDP_inact + Rrf_mono_inact + b4035 [aa] + b4035_mRNA_2 + GDP C10H12N5O11P2 + 3 H+ + 3 Phosphate + rib_70 + val3_tRNA. tl_term_b4035_1_rib_RF2_2, no gene assigned.
- 21 RF1_mono + 21 RF3_mono.GDP + 21 Rrf_mono + rib_70_elo2_b4035_21_cplx <-> tl_term_b4035_21_rib_cplx. tl_term_b4035_21_rib1, no gene assigned.
- 21 GTP C10H12N5O14P3 + 42 H2O + tl_term_b4035_21_rib_cplx -> 21 EF-G.GDP + 21 EF-Tu.GDP + 21 RF1_mono_inact + 21 RF3_mono.GDP_inact + 21 Rrf_mono_inact + 21 b4035 [aa] + b4035_mRNA_2 + 21 GDP C10H12N5O11P2 + 63 H+ + 63 Phosphate + 21 rib_70 + 21 val3_tRNA. tl_term_b4035_21_rib2, no gene assigned.
- 21 RF2_mono + 21 RF3_mono.GDP + 21 Rrf_mono + rib_70_elo2_b4035_21_cplx <-> tl_term_b4035_21_rib_cplx2. tl_term_b4035_21_rib_RF2_1, no gene assigned.
- 21 GTP C10H12N5O14P3 + 42 H2O + tl_term_b4035_21_rib_cplx2 -> 21 EF-G.GDP + 21 EF-Tu.GDP + 21 RF2_mono_inact + 21 RF3_mono.GDP_inact + 21 Rrf_mono_inact + 21 b4035 [aa] + b4035_mRNA_2 + 21 GDP C10H12N5O11P2 + 63 H+ + 63 Phosphate + 21 rib_70 + 21 val3_tRNA. tl_term_b4035_21_rib_RF2_2, no gene assigned.
- 13 RF1_mono + 13 RF3_mono.GDP + 13 Rrf_mono + rib_70_elo2_b4036_13_cplx <-> tl_term_b4036_13_rib_cplx. tl_term_b4036_13_rib1, no gene assigned.
- 13 GTP C10H12N5O14P3 + 26 H2O + tl_term_b4036_13_rib_cplx -> 13 EF-G.GDP + 13 EF-Tu.GDP + 13 RF1_mono_inact + 13 RF3_mono.GDP_inact + 13 Rrf_mono_inact + 13 b4036 [aa] + b4036_mRNA_2 + 13 GDP C10H12N5O11P2 + 39 H+ + 39 Phosphate + 13 rib_70 + 13 trpT_tRNA. tl_term_b4036_13_rib2, no gene assigned.
- b4036_mRNA_2 -> b4036_mRNA_1 + b4036_min_slack + b4036_max_slack. b4036_CONV2, no gene assigned.
- 13 RF2_mono + 13 RF3_mono.GDP + 13 Rrf_mono + rib_70_elo2_b4036_13_cplx <-> tl_term_b4036_13_rib_cplx2. tl_term_b4036_13_rib_RF2_1, no gene assigned.
- 13 GTP C10H12N5O14P3 + 26 H2O + tl_term_b4036_13_rib_cplx2 -> 13 EF-G.GDP + 13 EF-Tu.GDP + 13 RF2_mono_inact + 13 RF3_mono.GDP_inact + 13 Rrf_mono_inact + 13 b4036 [aa] + b4036_mRNA_2 + 13 GDP C10H12N5O11P2 + 39 H+ + 39 Phosphate + 13 rib_70 + 13 trpT_tRNA. tl_term_b4036_13_rib_RF2_2, no gene assigned.
- RF1_mono + RF3_mono.GDP + Rrf_mono + rib_70_elo2_b4036_1_cplx <-> tl_term_b4036_1_rib_cplx. tl_term_b4036_1_rib1, no gene assigned.
- GTP C10H12N5O14P3 + 2 H2O + tl_term_b4036_1_rib_cplx -> EF-G.GDP + EF-Tu.GDP + RF1_mono_inact + RF3_mono.GDP_inact + Rrf_mono_inact + b4036 [aa] + b4036_mRNA_2 + GDP C10H12N5O11P2 + 3 H+ + 3 Phosphate + rib_70 + trpT_tRNA. tl_term_b4036_1_rib2, no gene assigned.
- RF2_mono + RF3_mono.GDP + Rrf_mono + rib_70_elo2_b4036_1_cplx <-> tl_term_b4036_1_rib_cplx2. tl_term_b4036_1_rib_RF2_1, no gene assigned.
- GTP C10H12N5O14P3 + 2 H2O + tl_term_b4036_1_rib_cplx2 -> EF-G.GDP + EF-Tu.GDP + RF2_mono_inact + RF3_mono.GDP_inact + Rrf_mono_inact + b4036 [aa] + b4036_mRNA_2 + GDP C10H12N5O11P2 + 3 H+ + 3 Phosphate + rib_70 + trpT_tRNA. tl_term_b4036_1_rib_RF2_2, no gene assigned.
- 26 RF1_mono + 26 RF3_mono.GDP + 26 Rrf_mono + rib_70_elo2_b4036_26_cplx <-> tl_term_b4036_26_rib_cplx. tl_term_b4036_26_rib1, no gene assigned.
- 26 GTP C10H12N5O14P3 + 52 H2O + tl_term_b4036_26_rib_cplx -> 26 EF-G.GDP + 26 EF-Tu.GDP + 26 RF1_mono_inact + 26 RF3_mono.GDP_inact + 26 Rrf_mono_inact + 26 b4036 [aa] + b4036_mRNA_2 + 26 GDP C10H12N5O11P2 + 78 H+ + 78 Phosphate + 26 rib_70 + 26 trpT_tRNA. tl_term_b4036_26_rib2, no gene assigned.
- 26 RF2_mono + 26 RF3_mono.GDP + 26 Rrf_mono + rib_70_elo2_b4036_26_cplx <-> tl_term_b4036_26_rib_cplx2. tl_term_b4036_26_rib_RF2_1, no gene assigned.
- 26 GTP C10H12N5O14P3 + 52 H2O + tl_term_b4036_26_rib_cplx2 -> 26 EF-G.GDP + 26 EF-Tu.GDP + 26 RF2_mono_inact + 26 RF3_mono.GDP_inact + 26 Rrf_mono_inact + 26 b4036 [aa] + b4036_mRNA_2 + 26 GDP C10H12N5O11P2 + 78 H+ + 78 Phosphate + 26 rib_70 + 26 trpT_tRNA. tl_term_b4036_26_rib_RF2_2, no gene assigned.
- 18 RF1_mono + 18 RF3_mono.GDP + 18 Rrf_mono + rib_70_elo2_b4037_18_cplx <-> tl_term_b4037_18_rib_cplx. tl_term_b4037_18_rib1, no gene assigned.
- 18 GTP C10H12N5O14P3 + 36 H2O + tl_term_b4037_18_rib_cplx -> 18 EF-G.GDP + 18 EF-Tu.GDP + 18 RF1_mono_inact + 18 RF3_mono.GDP_inact + 18 Rrf_mono_inact + 18 b4037 [aa] + b4037_mRNA_2 + 18 GDP C10H12N5O11P2 + 18 glyU_tRNA + 54 H+ + 54 Phosphate + 18 rib_70. tl_term_b4037_18_rib2, no gene assigned.
- b4037_mRNA_2 -> b4037_mRNA_1 + b4037_min_slack + b4037_max_slack. b4037_CONV2, no gene assigned.
- 18 RF2_mono + 18 RF3_mono.GDP + 18 Rrf_mono + rib_70_elo2_b4037_18_cplx <-> tl_term_b4037_18_rib_cplx2. tl_term_b4037_18_rib_RF2_1, no gene assigned.
- 18 GTP C10H12N5O14P3 + 36 H2O + tl_term_b4037_18_rib_cplx2 -> 18 EF-G.GDP + 18 EF-Tu.GDP + 18 RF2_mono_inact + 18 RF3_mono.GDP_inact + 18 Rrf_mono_inact + 18 b4037 [aa] + b4037_mRNA_2 + 18 GDP C10H12N5O11P2 + 18 glyU_tRNA + 54 H+ + 54 Phosphate + 18 rib_70. tl_term_b4037_18_rib_RF2_2, no gene assigned.